One subsystem of AGORA2 Escherichia coli MS 85 1, a genome-scale metabolic model of Escherichia coli MS 85 1, version 2.01: 203 reactions and 70 genes (part 2 of 2).

reaction | equation | compartment | EC | gene rule | PMID
isotetradecanoyl-glycerol-3-phosphate O-acyltransferase | Glycerol 3-phosphate + proton + fa1coa,Iso-C14:0 CoA Isotetradecanoyl-CoA -> 1-isotetradecanoyl-sn-glycerol 3-phosphate (12-methyl-tridecanoyl, iso-C14) + Coenzyme A | cytosol | 2.3.1.15 | (WP_001272796.1 or HMPREF9350_RS10860) or (HMPREF9350_RS06935 and HMPREF9350_RS21380) | -
isotetradecanoyl-1-acylglycerol-3-phosphate O-acyltransferase | 1-isotetradecanoyl-sn-glycerol 3-phosphate (12-methyl-tridecanoyl, iso-C14) + fa1coa,Iso-C14:0 CoA Isotetradecanoyl-CoA -> Coenzyme A + proton + 1,2-diisotetradecanoyl-sn-glycerol 3-phosphate (12-methyl-tridecanoyl, iso-C14) | cytosol | 2.3.1.51 | WP_001162830.1 or HMPREF9350_RS21615 or WP_000965712.1 | -
isotetradecanoyl-phosphatidate cytidylyltransferase | CTP + proton + 1,2-diisotetradecanoyl-sn-glycerol 3-phosphate (12-methyl-tridecanoyl, iso-C14) -> CDP-1,2-diisotetradecanoylglycerol (12-methyl-tridecanoyl, iso-C14) + Diphosphate | cytosol | 2.7.7.41 | WP_000922446.1 or HMPREF9350_RS05850 or HMPREF9350_RS11735 | -
isotetradecanoyl-CDPdiacylglycerolsn-glycerol-3-phosphate 3-phosphatidyltransferase | CDP-1,2-diisotetradecanoylglycerol (12-methyl-tridecanoyl, iso-C14) + Glycerol 3-phosphate -> CMP + proton + Phosphatidylglycerophosphate (12-methyltridecanoyl, iso-C14) | cytosol | 2.7.8.5 | WP_001160187.1 or HMPREF9350_RS23470 or HMPREF9350_RS05845 | -
isotetradecanoyl-Phosphatidylglycerophosphate phosphohydrolase | Water + Phosphatidylglycerophosphate (12-methyltridecanoyl, iso-C14) -> Phosphatidylglycerol (12-methyltridecanoyl, iso-C14) + hydrogenphosphate | cytosol | 3.1.3.27 | WP_000154044.1 or HMPREF9350_RS17555 | -
isotetradecanoyl-CDPdiacylglycerol-serine O-phosphatidyltransferase | CDP-1,2-diisotetradecanoylglycerol (12-methyl-tridecanoyl, iso-C14) + L-serine -> CMP + proton + Phosphatidylserine (12-methyl-tridecanoyl, iso-C14) | cytosol | 2.7.8.8 | HMPREF9350_RS18115 | -
isotetradecanoyl-phosphatidylserine decarboxylase | proton + Phosphatidylserine (12-methyl-tridecanoyl, iso-C14) -> Carbon dioxide + Phosphatidylethanolamine (12-methyl-tridecanoyl, iso-C14) | cytosol | 4.1.1.65 | HMPREF9350_RS14760 | -
isopentadecanoyl-glycerol-3-phosphate O-acyltransferase | Glycerol 3-phosphate + proton + fa3coa,Iso-C15:0 CoA Isopentadecanoyl-CoA -> 1-isopentadecanoyl-sn-glycerol 3-phosphate (13-methyl-tetradecanoyl, iso-C15) + Coenzyme A | cytosol | 2.3.1.15 | (HMPREF9350_RS10860 or WP_001272796.1) or (HMPREF9350_RS06935 and HMPREF9350_RS21380) | -
isopentadecanoyl-1-acylglycerol-3-phosphate O-acyltransferase | 1-isopentadecanoyl-sn-glycerol 3-phosphate (13-methyl-tetradecanoyl, iso-C15) + fa3coa,Iso-C15:0 CoA Isopentadecanoyl-CoA -> Coenzyme A + proton + 1,2-diisopentadecanoyl-sn-glycerol 3-phosphate (13-methyl-tetradecanoyl, iso-C15) | cytosol | 2.3.1.51 | WP_001162830.1 or WP_000965712.1 or HMPREF9350_RS21615 | -
isopentadecanoyl-phosphatidate cytidylyltransferase | CTP + proton + 1,2-diisopentadecanoyl-sn-glycerol 3-phosphate (13-methyl-tetradecanoyl, iso-C15) -> CDP-1,2-diisopentadecanoylglycerol (13-methyl-tetradecanoyl, iso-C15) + Diphosphate | cytosol | 2.7.7.41 | WP_000922446.1 or HMPREF9350_RS05850 or HMPREF9350_RS11735 | -
isopentadecanoyl-CDPdiacylglycerolsn-glycerol-3-phosphate 3-phosphatidyltransferase | CDP-1,2-diisopentadecanoylglycerol (13-methyl-tetradecanoyl, iso-C15) + Glycerol 3-phosphate -> CMP + proton + Phosphatidylglycerophosphate (13-methyltetradecanoyl, iso-C15) | cytosol | 2.7.8.5 | HMPREF9350_RS05845 or WP_001160187.1 or HMPREF9350_RS23470 | -
isopentadecanoyl-Phosphatidylglycerophosphate phosphohydrolase | Water + Phosphatidylglycerophosphate (13-methyltetradecanoyl, iso-C15) -> Phosphatidylglycerol (13-methyltetradecanoyl, iso-C15) + hydrogenphosphate | cytosol | 3.1.3.27 | WP_000154044.1 or HMPREF9350_RS17555 | -
isopentadecanoyl-CDPdiacylglycerol-serine O-phosphatidyltransferase | CDP-1,2-diisopentadecanoylglycerol (13-methyl-tetradecanoyl, iso-C15) + L-serine -> CMP + proton + Phosphatidylserine (13-methyl-tetradecanoyl, iso-C15) | cytosol | 2.7.8.8 | HMPREF9350_RS18115 | -
isopentadecanoyl-phosphatidylserine decarboxylase | proton + Phosphatidylserine (13-methyl-tetradecanoyl, iso-C15) -> Carbon dioxide + Phosphatidylethanolamine (13-methyl-tetradecanoyl, iso-C15) | cytosol | 4.1.1.65 | HMPREF9350_RS14760 | -
isohexadecanoyl-glycerol-3-phosphate O-acyltransferase | Glycerol 3-phosphate + proton + fa6coa,Iso-C16:0 CoA Isohexadecanoyl-CoA -> 1-isohexadecanoyl-sn-glycerol 3-phosphate (14-methyl-pentadecanoyl, iso-C16) + Coenzyme A | cytosol | 2.3.1.15 | (HMPREF9350_RS10860 or WP_001272796.1) or (HMPREF9350_RS06935 and HMPREF9350_RS21380) | -
isohexadecanoyl-1-acylglycerol-3-phosphate O-acyltransferase | 1-isohexadecanoyl-sn-glycerol 3-phosphate (14-methyl-pentadecanoyl, iso-C16) + fa6coa,Iso-C16:0 CoA Isohexadecanoyl-CoA -> Coenzyme A + proton + 1,2-diisohexadecanoyl-sn-glycerol 3-phosphate (14-methyl-pentadecanoyl, iso-C16) | cytosol | 2.3.1.51 | WP_001162830.1 or WP_000965712.1 or HMPREF9350_RS21615 | -
isohexadecanoyl-phosphatidate cytidylyltransferase | CTP + proton + 1,2-diisohexadecanoyl-sn-glycerol 3-phosphate (14-methyl-pentadecanoyl, iso-C16) -> CDP-1,2-diisohexadecanoylglycerol (14-methyl-pentadecanoyl, iso-C16) + Diphosphate | cytosol | 2.7.7.41 | WP_000922446.1 or HMPREF9350_RS11735 or HMPREF9350_RS05850 | -
isohexadecanoyl-CDPdiacylglycerolsn-glycerol-3-phosphate 3-phosphatidyltransferase | CDP-1,2-diisohexadecanoylglycerol (14-methyl-pentadecanoyl, iso-C16) + Glycerol 3-phosphate -> CMP + proton + Phosphatidylglycerophosphate (14-methylpentadecanoyl, iso-C16) | cytosol | 2.7.8.5 | WP_001160187.1 or HMPREF9350_RS23470 or HMPREF9350_RS05845 | -
isohexadecanoyl-Phosphatidylglycerophosphate phosphohydrolase | Water + Phosphatidylglycerophosphate (14-methylpentadecanoyl, iso-C16) -> Phosphatidylglycerol (14-methylpentadecanoyl, iso-C16) + hydrogenphosphate | cytosol | 3.1.3.27 | HMPREF9350_RS17555 or WP_000154044.1 | -
isohexadecanoyl-CDPdiacylglycerol-serine O-phosphatidyltransferase | CDP-1,2-diisohexadecanoylglycerol (14-methyl-pentadecanoyl, iso-C16) + L-serine -> CMP + proton + Phosphatidylserine (14-methyl-pentadecanoyl, iso-C16) | cytosol | 2.7.8.8 | HMPREF9350_RS18115 | -
isohexadecanoyl-phosphatidylserine decarboxylase | proton + Phosphatidylserine (14-methyl-pentadecanoyl, iso-C16) -> Carbon dioxide + Phosphatidylethanolamine (14-methyl-pentadecanoyl, iso-C16) | cytosol | 4.1.1.65 | HMPREF9350_RS14760 | -
isoheptadecanoyl-glycerol-3-phosphate O-acyltransferase | Glycerol 3-phosphate + fa11coa, Iso-C17:0 CoA Isoheptadecanoyl-CoA -> 1-isoheptadecanoyl-sn-glycerol 3-phosphate (15-methyl-hexadecanoyl, iso-C17) + Coenzyme A | cytosol | 2.3.1.15 | (HMPREF9350_RS10860 or WP_001272796.1) or (HMPREF9350_RS21380 and HMPREF9350_RS06935) | -
isoheptadecanoyl-1-acylglycerol-3-phosphate O-acyltransferase | 1-isoheptadecanoyl-sn-glycerol 3-phosphate (15-methyl-hexadecanoyl, iso-C17) + fa11coa, Iso-C17:0 CoA Isoheptadecanoyl-CoA -> Coenzyme A + 1,2-diisoheptadecanoyl-sn-glycerol 3-phosphate (15-methyl-hexadecanoyl, iso-C17) | cytosol | 2.3.1.51 | WP_001162830.1 or HMPREF9350_RS21615 or WP_000965712.1 | -
isoheptadecanoyl-phosphatidate cytidylyltransferase | CTP + proton + 1,2-diisoheptadecanoyl-sn-glycerol 3-phosphate (15-methyl-hexadecanoyl, iso-C17) -> CDP-1,2-diisoheptadecanoylglycerol (15-methyl-hexadecanoyl, iso-C17) + Diphosphate | cytosol | 2.7.7.41 | HMPREF9350_RS11735 or HMPREF9350_RS05850 or WP_000922446.1 | -
isoheptadecanoyl-CDPdiacylglycerolsn-glycerol-3-phosphate 3-phosphatidyltransferase | CDP-1,2-diisoheptadecanoylglycerol (15-methyl-hexadecanoyl, iso-C17) + Glycerol 3-phosphate -> CMP + proton + Phosphatidylglycerophosphate (15-methyl-hexadecanoyl, iso-C17) | cytosol | 2.7.8.5 | HMPREF9350_RS05845 or HMPREF9350_RS23470 or WP_001160187.1 | -
isoheptadecanoyl-Phosphatidylglycerophosphate phosphohydrolase | Water + Phosphatidylglycerophosphate (15-methyl-hexadecanoyl, iso-C17) -> Phosphatidylglycerol (15-methyl-hexadecanoyl, iso-C17) + hydrogenphosphate | cytosol | 3.1.3.27 | HMPREF9350_RS17555 or WP_000154044.1 | -
isoheptadecanoyl-CDPdiacylglycerol-serine O-phosphatidyltransferase | CDP-1,2-diisoheptadecanoylglycerol (15-methyl-hexadecanoyl, iso-C17) + L-serine -> CMP + proton + Phosphatidylserine (15-methyl-hexadecanoyl, iso-C17) | cytosol | 2.7.8.8 | HMPREF9350_RS18115 | -
isoheptadecanoyl-phosphatidylserine decarboxylase | proton + Phosphatidylserine (15-methyl-hexadecanoyl, iso-C17) -> Carbon dioxide + Phosphatidylethanolamine (15-methyl-hexadecanoyl, iso-C17) | cytosol | 4.1.1.65 | HMPREF9350_RS14760 | -
Glycerol-3-Phosphate Dehydrogenase (NAD) | Glycerol 3-phosphate + Nicotinamide adenine dinucleotide <-> Dihydroxyacetone phosphate + proton + Nicotinamide adenine dinucleotide - reduced | cytosol | 1.1.1.94 | HMPREF9350_RS07775 or HMPREF9350_RS07775 | -
Alkaline Phosphatase | Dihydroxyacetone phosphate + Water -> glycerone + hydrogenphosphate | cytosol | 3.1.3.1 | (HMPREF9350_RS17720 or WP_001356231.1) or WP_000114234.1 | -
Acyl-CoA:glycerone-phosphate O-acyltransferase | Acyl coenzyme A + Dihydroxyacetone phosphate <-> 1-acylglycerone 3-phosphate(2-) + Coenzyme A + proton | cytosol | - | HMPREF9350_RS11060 or WP_001122789.1 | -
glycerol-3-phosphate dehydrogenase (NADP) | Glycerol 3-phosphate + Nicotinamide adenine dinucleotide phosphate -> Dihydroxyacetone phosphate + proton + Nicotinamide adenine dinucleotide phosphate - reduced | cytosol | 1.1.1.94 | HMPREF9350_RS07775 or HMPREF9350_RS07775 | -
glycerol-3-phosphate dehydrogenase (ubiquinone-8) | Glycerol 3-phosphate + Ubiquinone-8 -> Dihydroxyacetone phosphate + Ubiquinol-8 | cytosol | 1.1.99.5 | WP_000448192.1 | -
glycerol-3-phosphate dehydrogenase (menaquinone-8) | Glycerol 3-phosphate + Menaquinone 8 -> Dihydroxyacetone phosphate + Menaquinol 8 | cytosol | 1.1.99.5 | HMPREF9350_RS16265 or (HMPREF9350_RS13295 and (HMPREF9350_RS13290 or WP_001209922.1)) | -
glycerol-3-phosphate dehydrogenase (demethylmenaquinone-8) | 2-Demethylmenaquinone 8 + Glycerol 3-phosphate -> 2-Demethylmenaquinol 8 + Dihydroxyacetone phosphate | cytosol | 1.1.99.5 | HMPREF9350_RS16265 or ((HMPREF9350_RS13290 or WP_001209922.1) and HMPREF9350_RS13295) | -
glycerol 3 phosphate dehydrogenase FAD irreversible | Flavin adenine dinucleotide oxidized + Glycerol 3-phosphate -> Dihydroxyacetone phosphate + Flavin adenine dinucleotide reduced | cytosol | - | (HMPREF9350_RS13290 or WP_001209922.1) or HMPREF9350_RS16265 or HMPREF9350_RS13295 or WP_000448192.1 | -
Phosphatidylserine syntase (n-C14:0) | CDP-1,2-ditetradecanoylglycerol + L-serine -> CMP + proton + phosphatidylserine (ditetradecanoyl, n-C14:0) | cytosol | 2.7.8.8 | HMPREF9350_RS18115 | -
Phosphatidylserine decarboxylase (n-C14:0) | proton + phosphatidylserine (ditetradecanoyl, n-C14:0) -> Carbon dioxide + phosphatidylethanolamine (ditetradecanoyl, n-C14:0) | cytosol | 4.1.1.65 | HMPREF9350_RS14760 | -
N-Acyl-L-amino-acid amidohydrolase | N-Acyl-L-amino acid + Water <-> R total + proton + L-2-Amino acid | cytosol | - | WP_001277801.1 | -
6-carboxyhexanoate-CoA ligase | ATP + Coenzyme A + Pimelate -> AMP + Pimeloyl-CoA + Diphosphate | cytosol | 6.2.1.14 | - | -
diacylglycerol kinase (n-C12:0) | 1,2-Diacyl-sn-glycerol (didodecanoyl, n-C12:0) + ATP -> ADP + proton + 1,2-didodecanoyl-sn-glycerol 3-phosphate | cytosol | 2.7.1.107 | HMPREF9350_RS10855 or WP_000002907.1 | -
diacylglycerol kinase (n-C14:0) | 1,2-Diacyl-sn-glycerol (ditetradecanoyl, n-C14:0) + ATP -> ADP + proton + 1,2-ditetradecanoyl-sn-glycerol 3-phosphate | cytosol | 2.7.1.107 | WP_000002907.1 or HMPREF9350_RS10855 | -
diacylglycerol kinase (n-C14:1) | 1,2-Diacyl-sn-glycerol (ditetradec-7-enoyl, n-C14:1) + ATP -> ADP + proton + 1,2-ditetradec-7-enoyl-sn-glycerol 3-phosphate | cytosol | 2.7.1.107 | WP_000002907.1 or HMPREF9350_RS10855 | -
diacylglycerol kinase (n-C16:0) | 1,2-Diacyl-sn-glycerol (dihexadecanoyl, n-C16:0) + ATP -> ADP + proton + 1,2-dihexadecanoyl-sn-glycerol 3-phosphate | cytosol | 2.7.1.107 | HMPREF9350_RS10855 or WP_000002907.1 | -
diacylglycerol kinase (n-C16:1) | 1,2-Diacyl-sn-glycerol (dihexadec-9-enoyl, n-C16:1) + ATP -> ADP + proton + 1,2-dihexadec-9-enoyl-sn-glycerol 3-phosphate | cytosol | 2.7.1.107 | HMPREF9350_RS10855 or WP_000002907.1 | -
diacylglycerol kinase (n-C18:0) | 1,2-Diacyl-sn-glycerol (dioctadecanoyl, n-C18:0) + ATP -> ADP + proton + 1,2-dioctadecanoyl-sn-glycerol 3-phosphate | cytosol | 2.7.1.107 | HMPREF9350_RS10855 or WP_000002907.1 | -
diacylglycerol kinase (n-C18:1) | 1,2-Diacyl-sn-glycerol (dioctadec-11-enoyl, n-C18:1) + ATP -> ADP + proton + 1,2-dioctadec-11-enoyl-sn-glycerol 3-phosphate | cytosol | 2.7.1.107 | HMPREF9350_RS10855 or WP_000002907.1 | -
Ethanolamine-Phosphate Cytidylyltransferase | (2-Aminoethyl)phosphonate + CTP + proton -> CMP-2-aminoethylphosphonate + Diphosphate | cytosol | 2.7.7.14 | HMPREF9350_RS12495 | -
Glycerophosphodiester Phosphodiesterase (Glycerophosphocholine) | sn-Glycero-3-phosphocholine + Water -> Choline + Glycerol 3-phosphate + proton | cytosol | 3.1.4.2, 3.1.4.46 | (WP_000779091.1 or HMPREF9350_RS16165 or WP_000073590.1) or HMPREF9350_RS13305 | -
Choline dehydrogenase (NADP) | Choline + Nicotinamide adenine dinucleotide phosphate <-> betaine aldehyde + proton + Nicotinamide adenine dinucleotide phosphate - reduced | cytosol | - | WP_000855625.1 or HMPREF9350_RS07890 or HMPREF9350_RS14210 or HMPREF9350_RS05235 or WP_000737352.1 or HMPREF9350_RS11495 or HMPREF9350_RS17980 | -
Phosphatidylcholine:Sterol O-Acyltransferase | cholesterol + Phosphatidylcholine -> lysophosphatidylcholine + cholesterol ester | cytosol | 2.3.1.43 | WP_000524969.1 or WP_000118826.1 or HMPREF9350_RS25145 | -
Lysolecithin 2,3-acylmutase | 2-Acyl-Sn-Glycero-3-Phosphocholine <-> lysophosphatidylcholine | cytosol | - | HMPREF9350_RS20790 or WP_001323507.1 or HMPREF9350_RS00870 or WP_000071134.1 | -
anteisoheptadecanoyl-Diacylglycerol kinase | 1,2-Dianteisoheptadecanoyl-sn-glycerol + ATP -> ADP + proton + 1,2-dianteisoheptadecanoyl-sn-glycerol 3-phosphate (14-methyl-hexadecanoyl, anteiso-C17) | cytosol | 2.7.1.107 | HMPREF9350_RS10855 or WP_000002907.1 | -
anteisopentadecanoyl-Diacylglycerol kinase | 1,2-Dianteisopentadecanoyl-sn-glycerol + ATP -> ADP + proton + 1,2-dianteisopentadecanoyl-sn-glycerol 3-phosphate (12-methyl-tetradecanoyl, anteiso-C15) | cytosol | 2.7.1.107 | WP_000002907.1 or HMPREF9350_RS10855 | -
isoheptadecanoyl-Diacylglycerol kinase | 1,2-Diisoheptadecanoyl-sn-glycerol + ATP -> ADP + proton + 1,2-diisoheptadecanoyl-sn-glycerol 3-phosphate (15-methyl-hexadecanoyl, iso-C17) | cytosol | 2.7.1.107 | HMPREF9350_RS10855 or WP_000002907.1 | -
isohexadecanoyl-Diacylglycerol kinase | 1,2-Diisohexadecanoyl-sn-glycerol + ATP -> ADP + proton + 1,2-diisohexadecanoyl-sn-glycerol 3-phosphate (14-methyl-pentadecanoyl, iso-C16) | cytosol | 2.7.1.107 | WP_000002907.1 or HMPREF9350_RS10855 | -
isopentadecanoyl-Diacylglycerol kinase | 1,2-Diisopentadecanoyl-sn-glycerol + ATP -> ADP + proton + 1,2-diisopentadecanoyl-sn-glycerol 3-phosphate (13-methyl-tetradecanoyl, iso-C15) | cytosol | 2.7.1.107 | WP_000002907.1 or HMPREF9350_RS10855 | -
isotetradecanoyl-Diacylglycerol kinase | 1,2-Diisotetradecanoyl-sn-glycerol + ATP -> ADP + proton + 1,2-diisotetradecanoyl-sn-glycerol 3-phosphate (12-methyl-tridecanoyl, iso-C14) | cytosol | 2.7.1.107 | HMPREF9350_RS10855 or WP_000002907.1 | -
Lysophospholipase L1 (2-acylglycerophosphoethanolamine, n-C12:0) | 1-Acyl-sn-glycero-3-phosphoethanolamine (n-C12:0) + Water -> laurate + sn-Glycero-3-phosphoethanolamine + proton | cytosol | 3.1.1.5 | HMPREF9350_RS08345 or WP_000487654.1 | -
Glycerophosphodiester phosphodiesterase (Glycerophosphoethanolamine) | sn-Glycero-3-phosphoethanolamine + Water -> Ethanolamine + Glycerol 3-phosphate + proton | cytosol | 3.1.4.46 | (WP_000779091.1 or HMPREF9350_RS16165 or WP_000073590.1) or HMPREF9350_RS13305 | -
Lysophospholipase L1 (2-acylglycerophosphoethanolamine, n-C14:0) | 1-Acyl-sn-glycero-3-phosphoethanolamine (n-C14:0) + Water -> sn-Glycero-3-phosphoethanolamine + proton + tetradecanoate (n-C14:0) | cytosol | 3.1.1.5 | WP_000487654.1 or HMPREF9350_RS08345 | -
Lysophospholipase L1 (2-acylglycerophosphoethanolamine, n-C14:1) | 1-Acyl-sn-glycero-3-phosphoethanolamine (n-C14:1) + Water -> sn-Glycero-3-phosphoethanolamine + proton + tetradecenoate (n-C14:1) | cytosol | 3.1.1.5 | WP_000487654.1 or HMPREF9350_RS08345 | -
Lysophospholipase L1 (2-acylglycerophosphoethanolamine, n-C16:0) | 1-Acyl-sn-glycero-3-phosphoethanolamine (n-C16:0) + Water -> sn-Glycero-3-phosphoethanolamine + proton + Hexadecanoate (n-C16:0) | cytosol | 3.1.1.5 | HMPREF9350_RS08345 or WP_000487654.1 | -
Lysophospholipase L1 (2-acylglycerophosphoethanolamine, n-C16:1) | 1-Acyl-sn-glycero-3-phosphoethanolamine (n-C16:1) + Water -> sn-Glycero-3-phosphoethanolamine + proton + Hexadecenoate (n-C16:1) | cytosol | 3.1.1.5 | HMPREF9350_RS08345 or WP_000487654.1 | -
Lysophospholipase L1 (2-acylglycerophosphoethanolamine, n-C18:0) | 1-Acyl-sn-glycero-3-phosphoethanolamine (n-C18:0) + Water -> sn-Glycero-3-phosphoethanolamine + proton + octadecanoate (n-C18:0) | cytosol | 3.1.1.5 | WP_000487654.1 or HMPREF9350_RS08345 | -
Lysophospholipase L1 (2-acylglycerophosphoethanolamine, n-C18:1) | 1-Acyl-sn-glycero-3-phosphoethanolamine (n-C18:1) + Water -> sn-Glycero-3-phosphoethanolamine + proton + octadecenoate (n-C18:1) | cytosol | 3.1.1.5 | HMPREF9350_RS08345 or WP_000487654.1 | -
Lysophospholipase L1 (2-acylglycerophosphoglycerol, n-C12:0) | 1-Acyl-sn-glycero-3-phosphoglycerol (n-C12:0) + Water -> laurate + Glycerophosphoglycerol + proton | cytosol | 3.1.1.5 | HMPREF9350_RS08345 or WP_000487654.1 | -
Glycerophosphodiester phosphodiesterase (Glycerophosphoglycerol) | Glycerophosphoglycerol + Water -> Glycerol 3-phosphate + Glycerol + proton | cytosol | 3.1.4.46 | (WP_000779091.1 or HMPREF9350_RS16165 or WP_000073590.1) or HMPREF9350_RS13305 | -
Lysophospholipase L1 (2-acylglycerophosphoglycerol, n-C14:0) | 1-Acyl-sn-glycero-3-phosphoglycerol (n-C14:0) + Water -> Glycerophosphoglycerol + proton + tetradecanoate (n-C14:0) | cytosol | 3.1.1.5 | HMPREF9350_RS08345 or WP_000487654.1 | -
Lysophospholipase L1 (2-acylglycerophosphoglycerol, n-C14:1) | 1-Acyl-sn-glycero-3-phosphoglycerol (n-C14:1) + Water -> Glycerophosphoglycerol + proton + tetradecenoate (n-C14:1) | cytosol | 3.1.1.5 | WP_000487654.1 or HMPREF9350_RS08345 | -
Lysophospholipase L1 (2-acylglycerophosphoglycerol, n-C16:0) | 1-Acyl-sn-glycero-3-phosphoglycerol (n-C16:0) + Water -> Glycerophosphoglycerol + proton + Hexadecanoate (n-C16:0) | cytosol | 3.1.1.5 | HMPREF9350_RS08345 or WP_000487654.1 | -
Lysophospholipase L1 (2-acylglycerophosphoglycerol, n-C16:1) | 1-Acyl-sn-glycero-3-phosphoglycerol (n-C16:1) + Water -> Glycerophosphoglycerol + proton + Hexadecenoate (n-C16:1) | cytosol | 3.1.1.5 | HMPREF9350_RS08345 or WP_000487654.1 | -
Lysophospholipase L1 (2-acylglycerophosphoglycerol, n-C18:0) | 1-Acyl-sn-glycero-3-phosphoglycerol (n-C18:0) + Water -> Glycerophosphoglycerol + proton + octadecanoate (n-C18:0) | cytosol | 3.1.1.5 | HMPREF9350_RS08345 or WP_000487654.1 | -
Lysophospholipase L1 (2-acylglycerophosphoglycerol, n-C18:1) | 1-Acyl-sn-glycero-3-phosphoglycerol (n-C18:1) + Water -> Glycerophosphoglycerol + proton + octadecenoate (n-C18:1) | cytosol | 3.1.1.5 | WP_000487654.1 or HMPREF9350_RS08345 | -
Lysophospholipase L2 (2-acylglycerophosphotidate, n-C12:0) | 2-dodecanoyl-sn-glycerol 3-phosphate + Water -> laurate + Glycerol 3-phosphate + 2 proton | cytosol | 3.1.1.5 | HMPREF9350_RS08345 or WP_000487654.1 | -
Lysophospholipase L2 (2-acylglycerophosphotidate, n-C14:0) | 2-tetradecanoyl-sn-glycerol 3-phosphate + Water -> Glycerol 3-phosphate + 2 proton + tetradecanoate (n-C14:0) | cytosol | 3.1.1.5 | HMPREF9350_RS08345 or WP_000487654.1 | -
Lysophospholipase L2 (2-acylglycerophosphotidate, n-C14:1) | 2-tetradec-7-enoyl-sn-glycerol 3-phosphate + Water -> Glycerol 3-phosphate + 2 proton + tetradecenoate (n-C14:1) | cytosol | 3.1.1.5 | WP_000487654.1 or HMPREF9350_RS08345 | -
Lysophospholipase L2 (2-acylglycerophosphotidate, n-C16:0) | 2-hexadecanoyl-sn-glycerol 3-phosphate + Water -> Glycerol 3-phosphate + 2 proton + Hexadecanoate (n-C16:0) | cytosol | 3.1.1.5 | HMPREF9350_RS08345 or WP_000487654.1 | -
Lysophospholipase L2 (2-acylglycerophosphotidate, n-C16:1) | 2-hexadec-9-enoyl-sn-glycerol 3-phosphate + Water -> Glycerol 3-phosphate + 2 proton + Hexadecenoate (n-C16:1) | cytosol | 3.1.1.5 | WP_000487654.1 or HMPREF9350_RS08345 | -
Lysophospholipase L2 (2-acylglycerophosphotidate, n-C18:0) | 2-octadecanoyl-sn-glycerol 3-phosphate + Water -> Glycerol 3-phosphate + 2 proton + octadecanoate (n-C18:0) | cytosol | 3.1.1.5 | HMPREF9350_RS08345 or WP_000487654.1 | -
Lysophospholipase L2 (2-acylglycerophosphotidate, n-C18:1) | 2-octadec-11-enoyl-sn-glycerol 3-phosphate + Water -> Glycerol 3-phosphate + 2 proton + octadecenoate (n-C18:1) | cytosol | 3.1.1.5 | HMPREF9350_RS08345 or WP_000487654.1 | -
Lysophospholipase L2 (2-acylglycerophosphoethanolamine, n-C12:0) | 2-Acyl-sn-glycero-3-phosphoethanolamine (n-C12:0) + Water -> laurate + sn-Glycero-3-phosphoethanolamine + proton | cytosol | 3.1.1.5 | WP_000487654.1 or HMPREF9350_RS08345 | -
Lysophospholipase L2 (2-acylglycerophosphoethanolamine, n-C14:0) | 2-Acyl-sn-glycero-3-phosphoethanolamine (n-C14:0) + Water -> sn-Glycero-3-phosphoethanolamine + proton + tetradecanoate (n-C14:0) | cytosol | 3.1.1.5 | HMPREF9350_RS08345 or WP_000487654.1 | -
Lysophospholipase L2 (2-acylglycerophosphoethanolamine, n-C14:1) | 2-Acyl-sn-glycero-3-phosphoethanolamine (n-C14:1) + Water -> sn-Glycero-3-phosphoethanolamine + proton + tetradecenoate (n-C14:1) | cytosol | 3.1.1.5 | WP_000487654.1 or HMPREF9350_RS08345 | -
Lysophospholipase L2 (2-acylglycerophosphoethanolamine, n-C16:0) | 2-Acyl-sn-glycero-3-phosphoethanolamine (n-C16:0) + Water -> sn-Glycero-3-phosphoethanolamine + proton + Hexadecanoate (n-C16:0) | cytosol | 3.1.1.5 | WP_000487654.1 or HMPREF9350_RS08345 | -
Lysophospholipase L2 (2-acylglycerophosphoethanolamine, n-C16:1) | 2-Acyl-sn-glycero-3-phosphoethanolamine (n-C16:1) + Water -> sn-Glycero-3-phosphoethanolamine + proton + Hexadecenoate (n-C16:1) | cytosol | 3.1.1.5 | WP_000487654.1 or HMPREF9350_RS08345 | -
Lysophospholipase L2 (2-acylglycerophosphoethanolamine, n-C18:0) | 2-Acyl-sn-glycero-3-phosphoethanolamine (n-C18:0) + Water -> sn-Glycero-3-phosphoethanolamine + proton + octadecanoate (n-C18:0) | cytosol | 3.1.1.5 | HMPREF9350_RS08345 or WP_000487654.1 | -
Lysophospholipase L2 (2-acylglycerophosphoethanolamine, n-C18:1) | 2-Acyl-sn-glycero-3-phosphoethanolamine (n-C18:1) + Water -> sn-Glycero-3-phosphoethanolamine + proton + octadecenoate (n-C18:1) | cytosol | 3.1.1.5 | HMPREF9350_RS08345 or WP_000487654.1 | -
Lysophospholipase L2 (2-acylglycerophosphoglycerol, n-C12:0) | 2-Acyl-sn-glycero-3-phosphoglycerol (n-C12:0) + Water -> laurate + Glycerophosphoglycerol + proton | cytosol | 3.1.1.5 | HMPREF9350_RS08345 or WP_000487654.1 | -
Lysophospholipase L2 (2-acylglycerophosphoglycerol, n-C14:0) | 2-Acyl-sn-glycero-3-phosphoglycerol (n-C14:0) + Water -> Glycerophosphoglycerol + proton + tetradecanoate (n-C14:0) | cytosol | 3.1.1.5 | HMPREF9350_RS08345 or WP_000487654.1 | -
Lysophospholipase L2 (2-acylglycerophosphoglycerol, n-C14:1) | 2-Acyl-sn-glycero-3-phosphoglycerol (n-C14:1) + Water -> Glycerophosphoglycerol + proton + tetradecenoate (n-C14:1) | cytosol | 3.1.1.5 | WP_000487654.1 or HMPREF9350_RS08345 | -
Lysophospholipase L2 (2-acylglycerophosphoglycerol, n-C16:0) | 2-Acyl-sn-glycero-3-phosphoglycerol (n-C16:0) + Water -> Glycerophosphoglycerol + proton + Hexadecanoate (n-C16:0) | cytosol | 3.1.1.5 | WP_000487654.1 or HMPREF9350_RS08345 | -
Lysophospholipase L2 (2-acylglycerophosphoglycerol, n-C16:1) | 2-Acyl-sn-glycero-3-phosphoglycerol (n-C16:1) + Water -> Glycerophosphoglycerol + proton + Hexadecenoate (n-C16:1) | cytosol | 3.1.1.5 | WP_000487654.1 or HMPREF9350_RS08345 | -
Lysophospholipase L2 (2-acylglycerophosphoglycerol, n-C18:0) | 2-Acyl-sn-glycero-3-phosphoglycerol (n-C18:0) + Water -> Glycerophosphoglycerol + proton + octadecanoate (n-C18:0) | cytosol | 3.1.1.5 | HMPREF9350_RS08345 or WP_000487654.1 | -
Lysophospholipase L2 (2-acylglycerophosphoglycerol, n-C18:1) | 2-Acyl-sn-glycero-3-phosphoglycerol (n-C18:1) + Water -> Glycerophosphoglycerol + proton + octadecenoate (n-C18:1) | cytosol | 3.1.1.5 | HMPREF9350_RS08345 or WP_000487654.1 | -
Serine-phosphoethanolamine ethanolaminephosphohydrolase | Water + Serine phosphoethanolamine <-> O-phosphonatoethanaminium(1-) + proton + L-serine | cytosol | - | HMPREF9350_RS21505 | -
Phosphoethanolamine Cytidyltransferase | CTP + O-phosphonatoethanaminium(1-) + proton -> CDP-ethanolamine(1-) + Diphosphate | cytosol | 2.7.7.14 | HMPREF9350_RS12495 | -
Alkyl Acylglycerol Phosphoethanolamine Transferase | 1-alkyl 2-acylglycerol + CDP-ethanolamine(1-) + proton -> 1-alkyl 2-acylglycerol 3-phosphoethanolamine + CMP + Water | cytosol | - | HMPREF9350_RS04050 or WP_000964131.1 | -
S-Adenosyl-L-Methionine:Ethanolamine-Phosphate N-Methyltransferase | S-Adenosyl-L-methionine + O-phosphonatoethanaminium(1-) <-> N-methylethanolaminium phosphate(1-) + S-Adenosyl-L-homocysteine + proton | cytosol | 2.1.1.103 | WP_000139067.1 | -
CTP:N-methylethanolamine-phosphate cytidylyltransferase | N-methylethanolaminium phosphate(1-) + CTP + proton <-> CDP-N-methylethanolamine + Diphosphate | cytosol | - | HMPREF9350_RS09625 or WP_000246138.1 | -

Subsystem: Glycerophospholipid metabolism